Tyrosine, Tryptophan, and Phenylalanine Metabolism in an organism or community that the file does not name
Subsystem of iJO1366 (lgerlin/xfas-metabolic-model), a genome-scale metabolic model of an organism or community that the file does not name. It holds 23 reactions.
The model file names no subsystems; reactions are grouped by the subsystem or pathway that their identifiers have in BiGG, VMH, KEGG or MetaCyc, so a group may be only a fragment of its pathway.

1. phospho-L-tyrosine phosphatase (periplasmic) (TYRPpp)
   Phosphotyrosine + H2O => L-Tyrosine + Phosphate  (periplasm)

2. Quinate dehydrogenase (QUINDH), EC 1.1.1.24, 1.1.1.282
   NAD+ + Quinate <=> NADH + 3-Dehydroquinate + 2 H+  (cytoplasm)

3. 3-dehydroquinate dehydratase, irreversible (DHQTi), EC 4.2.1.10
   3-Dehydroquinate => H2O + 3-Dehydroshikimate  (cytoplasm)

4. shikimate dehydrogenase (SHK3Dr), EC 1.1.1.25, 1.1.1.282
   H+ + NADPH + 3-Dehydroshikimate <=> NADP+ + Shikimate  (cytoplasm)

5. shikimate kinase (SHKK), EC 2.7.1.71
   Shikimate + ATP => H+ + Shikimate 5-phosphate + ADP  (cytoplasm)

6. 3-phosphoshikimate 1-carboxyvinyltransferase (PSCVT), EC 2.5.1.19
   Shikimate 5-phosphate + Phosphoenolpyruvate <=> 5-O-(1-Carboxyvinyl)-3-phosphoshikimate + Phosphate  (cytoplasm)

7. chorismate synthase (CHORS), EC 4.2.3.5
   5-O-(1-Carboxyvinyl)-3-phosphoshikimate => chorismate + Phosphate  (cytoplasm)

8. anthranilate synthase (ANS), EC 4.1.3.27
   L-Glutamine + chorismate => Anthranilate + H+ + Pyruvate + L-Glutamate  (cytoplasm)

9. acetyl-CoA:anthranilate acetyltransferase (ACANTHAT)
   Acetyl-CoA + Anthranilate => CoA + N-Acetylanthranilate  (cytoplasm)

10. anthranilate phosphoribosyltransferase (ANPRT), EC 2.4.2.18
   5-Phospho-alpha-D-ribose 1-diphosphate + Anthranilate => N-(5-Phospho-D-ribosyl)anthranilate + Diphosphate  (cytoplasm)

11. phosphoribosylanthranilate isomerase (irreversible) (PRAIi), EC 5.3.1.24
   N-(5-Phospho-D-ribosyl)anthranilate => 1-(2-Carboxyphenylamino)-1-deoxy-D-ribulose 5-phosphate  (cytoplasm)

12. indole-3-glycerol-phosphate synthase (IGPS), EC 4.1.1.48
   1-(2-Carboxyphenylamino)-1-deoxy-D-ribulose 5-phosphate + H+ => H2O + CO2 + C'-(3-Indolyl)-glycerol 3-phosphate  (cytoplasm)

13. tryptophan synthase (indoleglycerol phosphate) (TRPS1), EC 4.2.1.20
   C'-(3-Indolyl)-glycerol 3-phosphate + L-Serine => H2O + Glyceraldehyde 3-phosphate + L-Tryptophan  (cytoplasm)

14. Tryptophanase (L-tryptophan) (TRPAS2), EC 4.1.99.1
   H2O + L-Tryptophan <=> Pyruvate + Ammonium + Indole  (cytoplasm)

15. tryptophan synthase (indole) (TRPS2), EC 4.2.1.122, 4.2.1.20
   L-Serine + Indole => H2O + L-Tryptophan  (cytoplasm)

16. tryptophan synthase (indoleglycerol phosphate) (TRPS3), EC 4.1.2.8, 4.2.1.20
   C'-(3-Indolyl)-glycerol 3-phosphate => Glyceraldehyde 3-phosphate + Indole  (cytoplasm)

17. phenylalanine transaminase (PHETA1), EC 2.6.1.1, 2.6.1.5, 2.6.1.57
   L-Phenylalanine + 2-Oxoglutarate <=> Phenylpyruvate + L-Glutamate  (cytoplasm)

18. tyrosine transaminase (TYRTA), EC 2.6.1.1, 2.6.1.5, 2.6.1.57
   2-Oxoglutarate + L-Tyrosine <=> 3-(4-Hydroxyphenyl)pyruvate + L-Glutamate  (cytoplasm)

19. chorismate mutase (CHORM), EC 5.4.99.5
   chorismate => Prephenate  (cytoplasm)

20. prephenate dehydratase (PPNDH), EC 4.2.1.51, 4.2.1.91
   Prephenate + H+ => H2O + CO2 + Phenylpyruvate  (cytoplasm)

21. prephenate dehydrogenase (PPND), EC 1.3.1.12
   NAD+ + Prephenate => NADH + CO2 + 3-(4-Hydroxyphenyl)pyruvate  (cytoplasm)

22. 3-deoxy-D-arabino-heptulosonate 7-phosphate synthetase (DDPA), EC 2.5.1.54
   H2O + Phosphoenolpyruvate + D-Erythrose 4-phosphate => 2-Dehydro-3-deoxy-D-arabino-heptonate 7-phosphate + Phosphate  (cytoplasm)

23. 3-dehydroquinate synthase (DHQS), EC 4.2.3.4
   2-Dehydro-3-deoxy-D-arabino-heptonate 7-phosphate => 3-Dehydroquinate + Phosphate  (cytoplasm)